A KEGG organism pathway
Organism: Allobosea sp. 685 (Prokaryotes > Bacteria > Alphaproteobacteria > Allobosea)
Derived from the reference map by orthology, which does not show that the pathway is active here.
Only part of this genome's gene assignments is listed here.

[Reactions]
  UDP-N-acetyl-alpha-D-glucosamine => UDP-N-acetyl-3-(1-carboxyvinyl)-D-glucosamine. Phosphoenolpyruvate + UDP-N-acetyl-alpha-D-glucosamine <=> UDP-N-acetyl-3-(1-carboxyvinyl)-D-glucosamine + Orthophosphate (R00660, EC 2.5.1.7). Catalysed by UDP-N-acetylglucosamine 1-carboxyvinyltransferase: murA (RMR04_03735), murA (RMR04_24530).
  UDP-N-acetyl-3-(1-carboxyvinyl)-D-glucosamine => UDP-N-acetylmuramate. UDP-N-acetylmuramate + NAD+ <=> UDP-N-acetyl-3-(1-carboxyvinyl)-D-glucosamine + NADH + H+ (R03191, EC 1.3.1.98). Catalysed by UDP-N-acetylmuramate dehydrogenase: murB (RMR04_08870).
  UDP-N-acetylmuramate => UDP-N-acetylmuramoyl-L-alanine. ATP + UDP-N-acetylmuramate + L-Alanine <=> ADP + Orthophosphate + UDP-N-acetylmuramoyl-L-alanine (R03193, EC 6.3.2.8). Catalysed by UDP-N-acetylmuramate--alanine ligase: murC (RMR04_08865).
  UDP-N-acetylmuramoyl-L-alanine => UDP-N-acetylmuramoyl-L-alanyl-D-glutamate. ATP + UDP-N-acetylmuramoyl-L-alanine + D-Glutamate <=> ADP + Orthophosphate + UDP-N-acetylmuramoyl-L-alanyl-D-glutamate (R02783, EC 6.3.2.9). Catalysed by UDP-N-acetylmuramoylalanine--D-glutamate ligase: murD (RMR04_08835).
  UDPMurNAc(oyl-L-Ala-D-gamma-Glu-L-Lys-D-Ala-D-Ala) + di-trans,poly-cis-Undecaprenyl phosphate => MurAc(oyl-L-Ala-D-gamma-Glu-L-Lys-D-Ala-D-Ala)-diphospho-undecaprenol. UDPMurNAc(oyl-L-Ala-D-gamma-Glu-L-Lys-D-Ala-D-Ala) + di-trans,poly-cis-Undecaprenyl phosphate <=> UMP + MurAc(oyl-L-Ala-D-gamma-Glu-L-Lys-D-Ala-D-Ala)-diphospho-undecaprenol (R05629, EC 2.7.8.13). Catalysed by phospho-N-acetylmuramoyl-pentapeptide-transferase: mraY (RMR04_08830).
  MurAc(oyl-L-Ala-D-gamma-Glu-L-Lys-D-Ala-D-Ala)-diphospho-undecaprenol => Undecaprenyl-diphospho-N-acetylmuramoyl-(N-acetylglucosamine)-L-alanyl-gamma-D-glutamyl-L-lysyl-D-alanyl-D-alanine. MurAc(oyl-L-Ala-D-gamma-Glu-L-Lys-D-Ala-D-Ala)-diphospho-undecaprenol + UDP-N-acetyl-alpha-D-glucosamine <=> Undecaprenyl-diphospho-N-acetylmuramoyl-(N-acetylglucosamine)-L-alanyl-gamma-D-glutamyl-L-lysyl-D-alanyl-D-alanine + UDP (R05662, EC 2.4.1.227). Catalysed by UDP-N-acetylglucosamine--N-acetylmuramyl-(pentapeptide) pyrophosphoryl-undecaprenol N-acetylglucosamine transferase: murG (RMR04_08860).
  UDP-N-acetylmuramoyl-L-alanyl-D-glutamyl-6-carboxy-L-lysyl-D-alanyl-D-alanine + di-trans,poly-cis-Undecaprenyl phosphate => Undecaprenyl-diphospho-N-acetylmuramoyl-L-alanyl-D-glutamyl-meso-2,6-diaminopimeloyl-D-alanyl-D-alanine. UDP-N-acetylmuramoyl-L-alanyl-D-glutamyl-6-carboxy-L-lysyl-D-alanyl-D-alanine + di-trans,poly-cis-Undecaprenyl phosphate <=> UMP + Undecaprenyl-diphospho-N-acetylmuramoyl-L-alanyl-D-glutamyl-meso-2,6-diaminopimeloyl-D-alanyl-D-alanine (R05630, EC 2.7.8.13). Catalysed by phospho-N-acetylmuramoyl-pentapeptide-transferase: mraY.
  Undecaprenyl-diphospho-N-acetylmuramoyl-L-alanyl-D-glutamyl-meso-2,6-diaminopimeloyl-D-alanyl-D-alanine => Undecaprenyl-diphospho-N-acetylmuramoyl-(N-acetylglucosamine)-L-alanyl-D-glutamyl-meso-2,6-diaminopimeloyl-D-alanyl-D-alanine. Undecaprenyl-diphospho-N-acetylmuramoyl-L-alanyl-D-glutamyl-meso-2,6-diaminopimeloyl-D-alanyl-D-alanine + UDP-N-acetyl-alpha-D-glucosamine <=> Undecaprenyl-diphospho-N-acetylmuramoyl-(N-acetylglucosamine)-L-alanyl-D-glutamyl-meso-2,6-diaminopimeloyl-D-alanyl-D-alanine + UDP (R05032, EC 2.4.1.227). Catalysed by UDP-N-acetylglucosamine--N-acetylmuramyl-(pentapeptide) pyrophosphoryl-undecaprenol N-acetylglucosamine transferase: murG.
  UDP-N-acetyl-3-(1-carboxyvinyl)-D-glucosamine => UDP-N-acetylmuramate. UDP-N-acetylmuramate + NADP+ <=> UDP-N-acetyl-3-(1-carboxyvinyl)-D-glucosamine + NADPH + H+ (R03192, EC 1.3.1.98). Catalysed by UDP-N-acetylmuramate dehydrogenase: murB.
  D-Alanine <=> D-Alanyl-D-alanine. ATP + 2 D-Alanine <=> ADP + Orthophosphate + D-Alanyl-D-alanine (R01150, EC 6.3.2.4). Catalysed by D-alanine-D-alanine ligase: RMR04_10430.
  trans,trans-Farnesyl diphosphate => di-trans,poly-cis-Undecaprenyl diphosphate. trans,trans-Farnesyl diphosphate + 8 Isopentenyl diphosphate <=> di-trans,poly-cis-Undecaprenyl diphosphate + 8 Diphosphate (R06447, EC 2.5.1.31). Catalysed by undecaprenyl diphosphate synthase: RMR04_13805.
  di-trans,poly-cis-Undecaprenyl diphosphate => di-trans,poly-cis-Undecaprenyl phosphate. di-trans,poly-cis-Undecaprenyl diphosphate + H2O <=> di-trans,poly-cis-Undecaprenyl phosphate + Orthophosphate (R05627, EC 3.6.1.27). Catalysed by undecaprenyl-diphosphatase: RMR04_04230.

[Other genes on the map]
  RMR04_08855: putative peptidoglycan glycosyltransferase FtsW [K03588; EC 2.4.99.28]
  mtgA (RMR04_03445): peptidoglycan glycosyltransferase [K03814; EC 2.4.99.28]
  pbpC (RMR04_05045): penicillin-binding protein 1C [K05367; EC 2.4.99.28]

The pathway described above: Peptidoglycan biosynthesis - Allobosea sp. 685
KEGG pathway bose00550
Class: Metabolism > Glycan biosynthesis and metabolism
